Pathway: Carbon metabolism - Saccoglossus kowalevskii (acorn worm)
KEGG pathway sko01200
Organism: Saccoglossus kowalevskii (acorn worm) (Eukaryotes > Animals > other Deuterostomes > Hemichordates)
Derived from the reference map by orthology, which does not show that the pathway is active here.
Class: Pathway map

Glycolysis (Embden-Meyerhof pathway), glucose => pyruvate (module M00001, complete in this genome):
Step 1: alpha-D-Glucose => alpha-D-Glucose 6-phosphate. ATP + alpha-D-Glucose <=> ADP + alpha-D-Glucose 6-phosphate (R01786, EC 2.7.1.1). Catalysed by hexokinase: 100367443, 100376318, 102807062. Alternatively: alpha-D-Glucose + ADP <=> alpha-D-Glucose 6-phosphate + AMP (R09085, EC 2.7.1.147). Catalysed by ADP-dependent glucokinase: 100369409, 100378667.
Step 2: alpha-D-Glucose 6-phosphate <=> D-Fructose 6-phosphate (R13199, EC 5.3.1.9). Catalysed by glucose-6-phosphate isomerase: 100366799.
Step 3: D-Fructose 6-phosphate => D-Fructose 1,6-bisphosphate. ATP + D-Fructose 6-phosphate <=> ADP + D-Fructose 1,6-bisphosphate (R00756, EC 2.7.1.11). Catalysed by 6-phosphofructokinase 1: 100375042.
Step 4: D-Fructose 1,6-bisphosphate <=> Glycerone phosphate + D-Glyceraldehyde 3-phosphate (R01068, EC 4.1.2.13). Catalysed by fructose-bisphosphate aldolase, class I: 100303507.
Step 5: Glycerone phosphate <=> D-Glyceraldehyde 3-phosphate. D-Glyceraldehyde 3-phosphate <=> Glycerone phosphate (R01015, EC 5.3.1.1). Catalysed by triosephosphate isomerase (TIM): tpi1 (100303510).
Step 6: D-Glyceraldehyde 3-phosphate <=> 3-Phospho-D-glyceroyl phosphate. D-Glyceraldehyde 3-phosphate + Orthophosphate + NAD+ <=> 3-Phospho-D-glyceroyl phosphate + NADH + H+ (R01061, EC 1.2.1.12). Catalysed by glyceraldehyde 3-phosphate dehydrogenase (phosphorylating): 100370055.
Step 7: 3-Phospho-D-glyceroyl phosphate <=> 3-Phospho-D-glycerate. ATP + 3-Phospho-D-glycerate <=> ADP + 3-Phospho-D-glyceroyl phosphate (R01512, EC 2.7.2.3). Catalysed by phosphoglycerate kinase: 100379021.
Step 8: 3-Phospho-D-glycerate <=> 2-Phospho-D-glycerate. 2-Phospho-D-glycerate <=> 3-Phospho-D-glycerate (R01518, EC 5.4.2.12). Catalysed by 2,3-bisphosphoglycerate-independent phosphoglycerate mutase: 100374181.
Step 9: 2-Phospho-D-glycerate <=> Phosphoenolpyruvate. 2-Phospho-D-glycerate <=> Phosphoenolpyruvate + H2O (R00658, EC 4.2.1.11). Catalysed by enolase 1/2/3: 100368035; enolase 4: 100377688.
Step 10: Phosphoenolpyruvate => Pyruvate. ATP + Pyruvate <=> ADP + Phosphoenolpyruvate (R00200, EC 2.7.1.40). Catalysed by pyruvate kinase: 100376561.

Pentose phosphate pathway, oxidative phase, glucose-6P => ribulose-5P (module M00006, complete in this genome):
Step 1: beta-D-Glucose 6-phosphate => D-Glucono-1,5-lactone 6-phosphate. beta-D-Glucose 6-phosphate + NADP+ <=> D-Glucono-1,5-lactone 6-phosphate + NADPH + H+ (R02736, EC 1.1.1.363, 1.1.1.49). Catalysed by glucose-6-phosphate 1-dehydrogenase: 100372771; hexose-6-phosphate dehydrogenase: H6PD (100372939). Alternatively: beta-D-Glucose 6-phosphate + NAD+ <=> D-Glucono-1,5-lactone 6-phosphate + NADH + H+ (R10907, EC 1.1.1.363). Catalysed by glucose-6-phosphate 1-dehydrogenase: 100372771.
Step 2: D-Glucono-1,5-lactone 6-phosphate => 6-Phospho-D-gluconate. D-Glucono-1,5-lactone 6-phosphate + H2O <=> 6-Phospho-D-gluconate (R02035, EC 3.1.1.31). Catalysed by 6-phosphogluconolactonase: 100371875; hexose-6-phosphate dehydrogenase: H6PD.
Step 3: 6-Phospho-D-gluconate => D-Ribulose 5-phosphate. 6-Phospho-D-gluconate + NADP+ <=> D-Ribulose 5-phosphate + CO2 + NADPH + H+ (R01528, EC 1.1.1.44). Catalysed by 6-phosphogluconate dehydrogenase: 100370419. Alternatively: 6-Phospho-D-gluconate + NAD+ <=> D-Ribulose 5-phosphate + CO2 + NADH + H+ (R10221, EC 1.1.1.343). Catalysed by 6-phosphogluconate dehydrogenase: 100370419.

Citrate cycle, first carbon oxidation, oxaloacetate => 2-oxoglutarate (module M00010, complete in this genome):
Step 1: Oxaloacetate + Acetyl-CoA <=> Citrate. Citrate + CoA <=> Acetyl-CoA + H2O + Oxaloacetate (R00351, EC 2.3.3.1). Catalysed by citrate synthase: 100373446, 100376089.
Step 2: Citrate => Isocitrate. Citrate <=> cis-Aconitate + H2O (R01325, EC 4.2.1.3). Catalysed by aconitate hydratase: ACO1 (100368089), 100372066. Then: Isocitrate <=> cis-Aconitate + H2O (R01900, EC 4.2.1.3). Catalysed by aconitate hydratase: ACO1, 100372066. Alternatively: Citrate <=> Isocitrate (R01324, EC 4.2.1.3). Catalysed by aconitate hydratase: ACO1, 100372066.
Step 3: Isocitrate => 2-Oxoglutarate. Isocitrate + NADP+ <=> Oxalosuccinate + NADPH + H+ (R01899, EC 1.1.1.42). Catalysed by isocitrate dehydrogenase: 100370863, 100377033. Then: Oxalosuccinate <=> 2-Oxoglutarate + CO2 (R00268, EC 1.1.1.42). Catalysed by isocitrate dehydrogenase: 100370863, 100377033. Alternatively: Isocitrate + NADP+ <=> 2-Oxoglutarate + CO2 + NADPH + H+ (R00267, EC 1.1.1.42). Catalysed by isocitrate dehydrogenase: 100370863, 100377033. Alternatively: Isocitrate + NAD+ <=> 2-Oxoglutarate + CO2 + NADH + H+ (R00709, EC 1.1.1.41). Catalysed by isocitrate dehydrogenase (NAD+): 100367607, 100371176, 100374079.

Glycine cleavage system (module M00621, complete in this genome):
Step 1: Glycine + Lipoylprotein <=> [Protein]-S8-aminomethyldihydrolipoyllysine + CO2 (R03425, EC 1.4.4.2). Catalysed by glycine cleavage system P protein (glycine dehydrogenase): 100366996.
Step 2: [Protein]-S8-aminomethyldihydrolipoyllysine + Tetrahydrofolate <=> Dihydrolipoylprotein + 5,10-Methylenetetrahydrofolate + Ammonia (R04125, EC 2.1.2.10). Catalysed by glycine cleavage system T protein (aminomethyltransferase): 100379028.
Step 3: Dihydrolipoylprotein => Lipoylprotein. Dihydrolipoylprotein + NAD+ <=> Lipoylprotein + NADH + H+ (R03815, EC 1.8.1.4). Catalysed by dihydrolipoyl dehydrogenase: 100375492.
Step 4: From the substrate of step 2: Glycine + Tetrahydrofolate => Ammonia + 5,10-Methylenetetrahydrofolate. Glycine + Tetrahydrofolate + NAD+ <=> 5,10-Methylenetetrahydrofolate + Ammonia + CO2 + NADH + H+ (R01221, EC 1.4.1.27). Catalysed by glycine cleavage system P protein (glycine dehydrogenase): 100366996; dihydrolipoyl dehydrogenase: 100375492; glycine cleavage system T protein (aminomethyltransferase): 100379028.

Serine biosynthesis, glycerate-3P => serine (module M00020, complete in this genome):
Step 1: 3-Phospho-D-glycerate => 3-Phosphonooxypyruvate. 3-Phospho-D-glycerate + NAD+ <=> 3-Phosphonooxypyruvate + NADH + H+ (R01513, EC 1.1.1.95). Catalysed by D-3-phosphoglycerate dehydrogenase / 2-oxoglutarate reductase: 100368293, 100374791.
Step 2: 3-Phosphonooxypyruvate => O-Phospho-L-serine. O-Phospho-L-serine + 2-Oxoglutarate <=> 3-Phosphonooxypyruvate + L-Glutamate (R04173, EC 2.6.1.52). Catalysed by phosphoserine aminotransferase: 100378872.
Step 3: O-Phospho-L-serine => L-Serine. O-Phospho-L-serine + H2O <=> L-Serine + Orthophosphate (R00582, EC 3.1.3.3). Catalysed by phosphoserine phosphatase: 100367966.

Pentose phosphate pathway (Pentose phosphate cycle) (module M00004, partly present):
Step 1: beta-D-Glucose 6-phosphate => D-Glucono-1,5-lactone 6-phosphate. Reaction R02736 (100372771, H6PD), as in step 1 of module M00006. Alternatively: Reaction R10907 (100372771), as in step 1 of module M00006.
Step 2: D-Glucono-1,5-lactone 6-phosphate => 6-Phospho-D-gluconate. Reaction R02035 (100371875, H6PD), as in step 2 of module M00006.
Step 3: 6-Phospho-D-gluconate => D-Ribulose 5-phosphate. Reaction R01528 (100370419), as in step 3 of module M00006. Alternatively: Reaction R10221 (100370419), as in step 3 of module M00006.
Step 4: D-Ribulose 5-phosphate <=> D-Xylulose 5-phosphate (R01529, EC 5.1.3.1). Catalysed by ribulose-phosphate 3-epimerase: 100370410.
Step 5: From the product of step 3: D-Ribulose 5-phosphate <=> D-Ribose 5-phosphate. Reaction R01056. No gene is listed for this step.
Step 6: D-Ribose 5-phosphate + D-Xylulose 5-phosphate <=> Sedoheptulose 7-phosphate + D-Glyceraldehyde 3-phosphate. Sedoheptulose 7-phosphate + D-Glyceraldehyde 3-phosphate <=> D-Ribose 5-phosphate + D-Xylulose 5-phosphate (R01641, EC 2.2.1.1). Catalysed by transketolase: 100370704.
Step 7: Sedoheptulose 7-phosphate + D-Glyceraldehyde 3-phosphate <=> D-Erythrose 4-phosphate + D-Fructose 6-phosphate (R08575, EC 2.2.1.2). Catalysed by transaldolase: 100375642.
Step 8: D-Erythrose 4-phosphate + D-Xylulose 5-phosphate <=> D-Fructose 6-phosphate + D-Glyceraldehyde 3-phosphate. D-Fructose 6-phosphate + D-Glyceraldehyde 3-phosphate <=> D-Erythrose 4-phosphate + D-Xylulose 5-phosphate (R01067, EC 2.2.1.1). Catalysed by transketolase: 100370704.
Step 9: D-Fructose 6-phosphate <=> alpha-D-Glucose 6-phosphate. Reaction R13199 (100366799), as in step 2 of module M00001.
Step 10: alpha-D-Glucose 6-phosphate <=> beta-D-Glucose 6-phosphate (R02739, EC 5.3.1.9). Catalysed by glucose-6-phosphate isomerase: 100366799.

Reductive pentose phosphate cycle (Calvin cycle) (module M00165, partly present):
Step 1: CO2 + D-Ribulose 1,5-bisphosphate => 3-Phospho-D-glycerate. Reaction R00024. No gene is listed for this step.
Step 2: 3-Phospho-D-glycerate <=> 3-Phospho-D-glyceroyl phosphate. Reaction R01512 (100379021), as in step 7 of module M00001.
Step 3: 3-Phospho-D-glyceroyl phosphate <=> D-Glyceraldehyde 3-phosphate. Reaction R01061 (100370055), as in step 6 of module M00001.
Step 4: D-Glyceraldehyde 3-phosphate <=> Glycerone phosphate. Reaction R01015 (tpi1), as in step 5 of module M00001.
Step 5: D-Glyceraldehyde 3-phosphate + Glycerone phosphate <=> D-Fructose 1,6-bisphosphate. Reaction R01068 (100303507), as in step 4 of module M00001.
Step 6: D-Fructose 1,6-bisphosphate => D-Fructose 6-phosphate. D-Fructose 1,6-bisphosphate + H2O <=> D-Fructose 6-phosphate + Orthophosphate (R00762, EC 3.1.3.11). Catalysed by fructose-1,6-bisphosphatase I: 100374411.
Step 7: D-Fructose 6-phosphate + D-Glyceraldehyde 3-phosphate <=> D-Erythrose 4-phosphate + D-Xylulose 5-phosphate. Reaction R01067 (100370704), as in step 8 of module M00004.
Step 8: D-Erythrose 4-phosphate + Glycerone phosphate => Sedoheptulose 1,7-bisphosphate. Sedoheptulose 1,7-bisphosphate <=> Glycerone phosphate + D-Erythrose 4-phosphate (R01829, EC 4.1.2.13). Catalysed by fructose-bisphosphate aldolase, class I: 100303507.
Step 9: From the product of step 7: D-Erythrose 4-phosphate + D-Fructose 6-phosphate <=> Sedoheptulose 7-phosphate + D-Glyceraldehyde 3-phosphate. Reaction R08575 (100375642), as in step 7 of module M00004.
Step 10: From the product of step 8: Sedoheptulose 1,7-bisphosphate => Sedoheptulose 7-phosphate. Reaction R01845. No gene is listed for this step.
Step 11: Sedoheptulose 7-phosphate + D-Glyceraldehyde 3-phosphate <=> D-Ribose 5-phosphate + D-Xylulose 5-phosphate. Reaction R01641 (100370704), as in step 6 of module M00004.
Step 12: D-Ribose 5-phosphate <=> D-Ribulose 5-phosphate. Reaction R01056. No gene is listed for this step.
Step 13: From the product of step 11: D-Xylulose 5-phosphate <=> D-Ribulose 5-phosphate. Reaction R01529 (100370410), as in step 4 of module M00004.
Step 14: D-Ribulose 5-phosphate => D-Ribulose 1,5-bisphosphate. Reaction R01523. No gene is listed for this step.

Citrate cycle (TCA cycle, Krebs cycle) (module M00009, partly present):
Step 1: Acetyl-CoA + Oxaloacetate <=> Citrate. Reaction R00351 (100373446, 100376089), as in step 1 of module M00010.
Step 2: Citrate => Isocitrate. Reaction R01325 (ACO1, 100372066), as in step 2 of module M00010. Then: Reaction R01900 (ACO1, 100372066), as in step 2 of module M00010. Alternatively: Reaction R01324 (ACO1, 100372066), as in step 2 of module M00010.
Step 3: Isocitrate => 2-Oxoglutarate. Reaction R01899 (100370863, 100377033), as in step 3 of module M00010. Then: Reaction R00268 (100370863, 100377033), as in step 3 of module M00010. Alternatively: Reaction R00267 (100370863, 100377033), as in step 3 of module M00010. Alternatively: Reaction R00709 (100367607, 100371176, 100374079), as in step 3 of module M00010.
Step 4: 2-Oxoglutarate + Enzyme N6-(lipoyl)lysine => [Dihydrolipoyllysine-residue succinyltransferase] S-succinyldihydrolipoyllysine. 2-Oxoglutarate + Thiamin diphosphate <=> 3-Carboxy-1-hydroxypropyl-ThPP + CO2 (R00621, EC 1.2.4.2). Catalysed by 2-oxoglutarate dehydrogenase E1 component: 100377219. Then: 3-Carboxy-1-hydroxypropyl-ThPP + Enzyme N6-(lipoyl)lysine <=> [Dihydrolipoyllysine-residue succinyltransferase] S-succinyldihydrolipoyllysine + Thiamin diphosphate (R03316, EC 1.2.4.2). Catalysed by 2-oxoglutarate dehydrogenase E1 component: 100377219. Alternatively: 2-Oxoglutarate + Enzyme N6-(lipoyl)lysine <=> [Dihydrolipoyllysine-residue succinyltransferase] S-succinyldihydrolipoyllysine + CO2 (R01700, EC 1.2.4.2). Catalysed by 2-oxoglutarate dehydrogenase E1 component: 100377219.
Step 5: [Dihydrolipoyllysine-residue succinyltransferase] S-succinyldihydrolipoyllysine => Succinyl-CoA + Enzyme N6-(dihydrolipoyl)lysine. Succinyl-CoA + Enzyme N6-(dihydrolipoyl)lysine <=> CoA + [Dihydrolipoyllysine-residue succinyltransferase] S-succinyldihydrolipoyllysine (R02570, EC 2.3.1.61). Catalysed by 2-oxoglutarate dehydrogenase E2 component (dihydrolipoamide succinyltransferase): 100375886.
Step 6: Enzyme N6-(dihydrolipoyl)lysine => Enzyme N6-(lipoyl)lysine. Enzyme N6-(dihydrolipoyl)lysine + NAD+ <=> Enzyme N6-(lipoyl)lysine + NADH + H+ (R07618, EC 1.8.1.4). Catalysed by dihydrolipoyl dehydrogenase: 100375492.
Step 7: Succinyl-CoA <=> Succinate. GTP + Succinate + CoA <=> GDP + Orthophosphate + Succinyl-CoA (R00432, EC 6.2.1.4). Catalysed by succinyl-CoA synthetase alpha subunit: 100376531; succinyl-CoA synthetase beta subunit: 100372387, 100375221. Alternatively: ITP + Succinate + CoA <=> IDP + Orthophosphate + Succinyl-CoA (R00727, EC 6.2.1.4). Catalysed by succinyl-CoA synthetase alpha subunit: 100376531; succinyl-CoA synthetase beta subunit: 100372387, 100375221.
Step 8: Succinate <=> Fumarate. Quinone + Succinate <=> Hydroquinone + Fumarate (R02164, EC 1.3.5.1). Catalysed by succinate dehydrogenase (ubiquinone) flavoprotein subunit: 100371134; succinate dehydrogenase (ubiquinone) iron-sulfur subunit: 100369462; succinate dehydrogenase (ubiquinone) membrane anchor subunit: 100371519.
Step 9: Fumarate <=> (S)-Malate. (S)-Malate <=> Fumarate + H2O (R01082, EC 4.2.1.2). Catalysed by fumarate hydratase, class I: 100369779; fumarate hydratase, class II: 100371034.
Step 10: (S)-Malate <=> Oxaloacetate. (S)-Malate + NAD+ <=> Oxaloacetate + NADH + H+ (R00342, EC 1.1.1.37). Catalysed by malate dehydrogenase: 100375508; malate dehydrogenase: 100374306.

Photorespiration (module M00532, partly present):
Step 1: D-Ribulose 1,5-bisphosphate => 2-Phosphoglycolate + 3-Phospho-D-glycerate. Reaction R03140. No gene is listed for this step.
Step 2: 2-Phosphoglycolate => Glycolate. 2-Phosphoglycolate + H2O <=> Glycolate + Orthophosphate (R01334, EC 3.1.3.18). Catalysed by phosphoglycolate phosphatase: 100370205, 100375890, 102806227.
Step 3: Glycolate + Oxygen <=> Glyoxylate + Hydrogen peroxide (R00475, EC 1.1.3.15). Catalysed by (S)-2-hydroxy-acid oxidase: 100368471, 100368522, 100368626, 100368676, 100368780, 100371318, 100371758, 100376613, 100377076, 100377536, 102806047, 102810385.
Step 4: Hydrogen peroxide => Oxygen. 2 Hydrogen peroxide <=> Oxygen + 2 H2O (R00009, EC 1.11.1.6). Catalysed by catalase: cat (100303512).
Step 5: From the product of step 3: Glyoxylate + L-Glutamate => 2-Oxoglutarate + Glycine. Glycine + 2-Oxoglutarate <=> Glyoxylate + L-Glutamate (R00372, EC 2.6.1.44). Catalysed by alanine-glyoxylate transaminase / serine-glyoxylate transaminase / serine-pyruvate transaminase: 100374584.
Alternative to step 5: Glyoxylate => Glycine. L-Alanine + Glyoxylate <=> Pyruvate + Glycine (R00369, EC 2.6.1.44). Catalysed by alanine-glyoxylate transaminase / serine-glyoxylate transaminase / serine-pyruvate transaminase: 100374584.
Step 6: Glycine => L-Serine. 5,10-Methylenetetrahydrofolate + Glycine + H2O <=> Tetrahydrofolate + L-Serine (R00945, EC 2.1.2.1). Catalysed by glycine hydroxymethyltransferase: 100371236, 100379038.
Step 7: L-Serine + Glyoxylate <=> Hydroxypyruvate + Glycine (R00588, EC 2.6.1.45). Catalysed by alanine-glyoxylate transaminase / serine-glyoxylate transaminase / serine-pyruvate transaminase: 100374584.
Step 8: Hydroxypyruvate => D-Glycerate. Reaction R01388 or R01392. No gene is listed for this step.
Step 9: D-Glycerate => 3-Phospho-D-glycerate. Reaction R01514. No gene is listed for this step.
Step 10: From the product of step 7: Glycine => Ammonia. Reaction R01221 (100366996, 100375492, 100379028), as in step 4 of module M00621.

Malonate semialdehyde pathway, propanoyl-CoA => acetyl-CoA (module M00013, partly present):
Step 1: Propanoyl-CoA => Propenoyl-CoA. Electron-transferring flavoprotein + Propanoyl-CoA <=> Reduced electron-transferring flavoprotein + Propenoyl-CoA (R04432, EC 1.3.8.1). Catalysed by butyryl-CoA dehydrogenase: 100372351. Alternatively: Propanoyl-CoA + Oxygen <=> Propenoyl-CoA + Hydrogen peroxide (R12356, EC 1.3.3.6). Catalysed by acyl-CoA oxidase: 100367747, 100372260, 100375404, 100376559, 100376959, 102806573, 102807713.
Step 2: Propenoyl-CoA => 3-Hydroxypropionyl-CoA. 3-Hydroxypropionyl-CoA <=> Propenoyl-CoA + H2O (R03045, EC 4.2.1.17). Catalysed by enoyl-CoA hydratase: 100377615.
Step 3: 3-Hydroxypropionyl-CoA => 3-Hydroxypropanoate. 3-Hydroxypropanoate + CoA <=> 3-Hydroxypropionyl-CoA + H2O (R03158, EC 3.1.2.4). Catalysed by 3-hydroxyisobutyryl-CoA hydrolase: 100367527.
Step 4: 3-Hydroxypropanoate => 3-Oxopropanoate. Reaction R01608. No gene is listed for this step.
Step 5: 3-Oxopropanoate => Acetyl-CoA. 3-Oxopropanoate + CoA + NAD+ <=> Acetyl-CoA + CO2 + NADH + H+ (R00705, EC 1.2.1.18, 1.2.1.27). Catalysed by malonate-semialdehyde dehydrogenase (acetylating) / methylmalonate-semialdehyde dehydrogenase: 100374314. Alternatively: 3-Oxopropanoate + CoA + NADP+ <=> Acetyl-CoA + CO2 + NADPH + H+ (R00706, EC 1.2.1.18). Catalysed by malonate-semialdehyde dehydrogenase (acetylating) / methylmalonate-semialdehyde dehydrogenase: 100374314.

Propanoyl-CoA metabolism, propanoyl-CoA => succinyl-CoA (module M00741, partly present):
Step 1: Propanoyl-CoA => (S)-Methylmalonyl-CoA. ATP + Propanoyl-CoA + HCO3- <=> ADP + Orthophosphate + (S)-Methylmalonyl-CoA (R01859, EC 6.4.1.3). Catalysed by propionyl-CoA carboxylase beta subunit: 100375821.
Step 2: (S)-Methylmalonyl-CoA => (R)-Methylmalonyl-CoA. (R)-Methylmalonyl-CoA <=> (S)-Methylmalonyl-CoA (R02765, EC 5.1.99.1). Catalysed by methylmalonyl-CoA/ethylmalonyl-CoA epimerase: 100378069.
Step 3: (R)-Methylmalonyl-CoA <=> Succinyl-CoA (R00833, EC 5.4.99.2). Catalysed by methylmalonyl-CoA mutase: Mut (100372404).

Further reactions:
Crotonoyl-CoA <=> (S)-3-Hydroxybutanoyl-CoA. (S)-3-Hydroxybutanoyl-CoA <=> Crotonoyl-CoA + H2O (R03026, EC 4.2.1.17). Catalysed by enoyl-CoA hydratase: 100377615.
Acetoacetyl-CoA <=> Acetyl-CoA. 2 Acetyl-CoA <=> CoA + Acetoacetyl-CoA (R00238, EC 2.3.1.9). Catalysed by acetyl-CoA C-acetyltransferase: 100367710, 100375420.
(2S)-Ethylmalonyl-CoA <=> (2R)-Ethylmalonyl-CoA (R09979, EC 5.1.99.1). Catalysed by methylmalonyl-CoA/ethylmalonyl-CoA epimerase: 100378069.
Pyruvate => Oxaloacetate. ATP + Pyruvate + HCO3- <=> ADP + Orthophosphate + Oxaloacetate (R00344, EC 6.4.1.1). Catalysed by pyruvate carboxylase: 100367726.
D-Glycerate => 2-Phospho-D-glycerate. D-Glycerate + ATP <=> 2-Phospho-D-glycerate + ADP (R08572, EC 2.7.1.165). Catalysed by glycerate 2-kinase: 100369136.
Oxaloacetate <=> L-Aspartate. L-Aspartate + 2-Oxoglutarate <=> Oxaloacetate + L-Glutamate (R00355, EC 2.6.1.1). Catalysed by aspartate aminotransferase, cytoplasmic: 100371200; aspartate aminotransferase, mitochondrial: 100370510, 100371531, 100377105.
Pyruvate <=> L-Alanine. L-Alanine + 2-Oxoglutarate <=> Pyruvate + L-Glutamate (R00258, EC 2.6.1.2). Catalysed by alanine transaminase: 100374543.
Acetate => Acetyl-CoA. ATP + Acetate + CoA <=> AMP + Diphosphate + Acetyl-CoA (R00235, EC 6.2.1.1). Catalysed by acetyl-CoA synthetase: 100373834, 100378537.
Glycerone => Glycerone phosphate. ATP + Glycerone <=> ADP + Glycerone phosphate (R01011, EC 2.7.1.29). Catalysed by triose/dihydroxyacetone kinase / FAD-AMP lyase (cyclizing): 100371401.
(S)-Malate <=> Pyruvate + CO2. (S)-Malate + NADP+ <=> Pyruvate + CO2 + NADPH + H+ (R00216, EC 1.1.1.40). Catalysed by malate dehydrogenase (oxaloacetate-decarboxylating)(NADP+): ME1 (100367220).
O-Acetyl-L-serine + Hydrogen sulfide => L-Cysteine. O-Acetyl-L-serine + Hydrogen sulfide <=> L-Cysteine + Acetate (R00897, EC 2.5.1.47). Catalysed by cysteine synthase: 100377160.
D-Ribose 5-phosphate <=> 5-Phospho-alpha-D-ribose 1-diphosphate. ATP + D-Ribose 5-phosphate <=> AMP + 5-Phospho-alpha-D-ribose 1-diphosphate (R01049, EC 2.7.6.1). Catalysed by ribose-phosphate pyrophosphokinase: 100371548, 100371865.
2-Oxoglutarate <=> L-Glutamate. L-Glutamate + NADP+ + H2O <=> 2-Oxoglutarate + Ammonia + NADPH + H+ (R00248, EC 1.4.1.3). Catalysed by glutamate dehydrogenase (NAD(P)+): 100373825, 100373978, 100374134, 100374294.
Pyruvate => Acetyl-CoA. Pyruvate + CoA + NAD+ <=> Acetyl-CoA + CO2 + NADH + H+ (R00209, EC 1.2.1.104). Catalysed by pyruvate dehydrogenase E1 component subunit alpha: 100377167; pyruvate dehydrogenase E1 component subunit beta: Pdhb (100370872); dihydrolipoyl dehydrogenase: 100375492; pyruvate dehydrogenase E2 component (dihydrolipoyllysine-residue acetyltransferase): 100376086.
Butanoyl-CoA => Crotonoyl-CoA. Butanoyl-CoA + FAD <=> FADH2 + Crotonoyl-CoA (R01175, EC 1.3.3.6, 1.3.8.1). Catalysed by acyl-CoA oxidase: 100367747, 100372260, 100375404, 100376559, 100376959, 102806573, 102807713; butyryl-CoA dehydrogenase: 100372351.
2-Oxoglutarate => Succinyl-CoA. 2-Oxoglutarate + CoA + NAD+ <=> Succinyl-CoA + CO2 + NADH + H+ (R08549, EC 1.2.1.105). Catalysed by 2-oxoglutarate dehydrogenase E1 component: 100377219; dihydrolipoyl dehydrogenase: 100375492; 2-oxoglutarate dehydrogenase E2 component (dihydrolipoamide succinyltransferase): 100375886.
alpha-D-Glucose 6-phosphate <=> beta-D-Fructose 6-phosphate (R02740, EC 5.3.1.9). Catalysed by glucose-6-phosphate isomerase: 100366799.
L-Serine => Ammonia + Pyruvate. L-Serine <=> Pyruvate + Ammonia (R00220, EC 4.3.1.17, 4.3.1.19). Catalysed by threonine dehydratase: 100375322; L-serine/L-threonine ammonia-lyase: 100367535.
Ammonia => Carbamoyl phosphate. 2 ATP + Ammonia + CO2 + H2O <=> 2 ADP + Orthophosphate + Carbamoyl phosphate (R00149, EC 6.3.4.16). Catalysed by carbamoyl-phosphate synthase (ammonia): 100367850.
Formaldehyde => Formate. S-(Hydroxymethyl)glutathione + NAD+ <=> S-Formylglutathione + NADH + H+ (R06983, EC 1.1.1.284). Catalysed by S-(hydroxymethyl)glutathione dehydrogenase / alcohol dehydrogenase: 100374330.
D-Glucono-1,5-lactone => D-Gluconic acid. D-Glucono-1,5-lactone + H2O <=> D-Gluconic acid (R01519, EC 3.1.1.17). Catalysed by gluconolactonase: 100373805, 100374265, 102809260.

Modules complete in this genome:
Serine biosynthesis, glycerate-3P => serine (M00020)
Citrate cycle, first carbon oxidation, oxaloacetate => 2-oxoglutarate (M00010)
Glycolysis, core module involving three-carbon compounds (M00002)
PRPP biosynthesis, ribose-5P => PRPP (M00005)
Pentose phosphate pathway, oxidative phase, glucose-6P => ribulose-5P (M00006)
Glycolysis (Embden-Meyerhof pathway), glucose => pyruvate (M00001)
Glycine cleavage system (M00621)
Pyruvate oxidation, pyruvate => acetyl-CoA (M00307)
